Terpenoid backbone biosynthesis in Streptococcus pneumoniae GA02506
Subsystem of AGORA2 Streptococcus pneumoniae GA02506, a genome-scale metabolic model of Streptococcus pneumoniae GA02506, version 2.01. It holds 9 reactions and 1 gene.

1. 1-deoxy-D-xylulose 5-phosphate synthase (DXPS), EC 4.1.3.37
   Glyceraldehyde 3-phosphate + H+ + Pyruvate -> CO2 + 1-deoxy-D-xylulose 5-phosphate  (cytosol)

2. 1-deoxy-D-xylulose reductoisomerase (DXPRIi), EC 1.1.1.267
   1-deoxy-D-xylulose 5-phosphate + H+ + NADPH -> 2-C-methyl-D-erythritol 4-phosphate + NADP+  (cytosol)

3. 2-C-methyl-D-erythritol 4-phosphate cytidylyltransferase (MEPCT), EC 2.7.7.60
   2-C-methyl-D-erythritol 4-phosphate + CTP + H+ -> 4-(cytidine 5-diphospho)-2-C-methyl-D-erythritol + Diphosphate  (cytosol)
   Genes: CN78_RS08665

4. 4-(cytidine 5-diphospho)-2-C-methyl-D-erythritol kinase (CDPMEK), EC 2.7.1.148
   4-(cytidine 5-diphospho)-2-C-methyl-D-erythritol + ATP -> 2-phospho-4-(cytidine 5-diphospho)-2-C-methyl-D-erythritol + ADP + H+  (cytosol)

5. 2-C-methyl-D-erythritol 2,4-cyclodiphosphate synthase (MECDPS), EC 4.6.1.12
   2-phospho-4-(cytidine 5-diphospho)-2-C-methyl-D-erythritol -> 2-C-methyl-D-erythritol 2,4-cyclodiphosphate + CMP  (cytosol)

6. 2C-methyl-D-erythritol 2,4 cyclodiphosphate dehydratase (MECDPDH2), EC 1.17.7.1
   2-C-methyl-D-erythritol 2,4-cyclodiphosphate + NADH -> 1-hydroxy-2-methyl-2-(E)-butenyl 4-diphosphate + H2O + NAD+  (cytosol)

7. 1-hydroxy-2-methyl-2-(E)-butenyl 4-diphosphate reductase (dmpp) (DMPPS), EC 1.17.1.2
   1-hydroxy-2-methyl-2-(E)-butenyl 4-diphosphate + H+ + NADH -> Dimethylallyl diphosphate + H2O + NAD+  (cytosol)

8. prenyl transferase (PREN), EC 2.5.1.30
   Farnesyl diphosphate + 4 Isopentenyl diphosphate -> all-trans-Heptaprenyl diphosphate + 4 Diphosphate  (cytosol)

9. all-trans-Heptaprenyltransferase (HETT), EC 2.5.1.90
   all-trans-Heptaprenyl diphosphate + Isopentenyl diphosphate -> all-trans-Octaprenyl diphosphate + Diphosphate  (cytosol)